A KEGG organism pathway
Organism: Arcobacter sp. L (Prokaryotes > Bacteria > Campylobacterota > Arcobacter) (part 3 of 6)
The steps and any description are KEGG's general ones. This genome's genes are matched to them by orthology.

Reaction sequence 32
(2) CDP-diacylglycerol <=> Phosphatidylserine. CDP-diacylglycerol + L-Serine <=> CMP + Phosphatidylserine (R01800, EC 2.7.8.8). Catalysed by CDP-diacylglycerol---serine O-phosphatidyltransferase: ABLL_1494.
(3) Phosphatidylserine <=> Phosphatidylethanolamine. Phosphatidylserine <=> Phosphatidylethanolamine + CO2 (R02055, EC 4.1.1.65). Catalysed by phosphatidylserine decarboxylase: ABLL_2662.

Reaction sequence 33
(1) Carbamoyl phosphate + L-Ornithine <=> L-Citrulline. Carbamoyl phosphate + L-Ornithine <=> Orthophosphate + L-Citrulline (R01398, EC 2.1.3.3). Catalysed by ornithine carbamoyltransferase: ABLL_1573.
(2) L-Citrulline + L-Aspartate <=> N-(L-Arginino)succinate. ATP + L-Citrulline + L-Aspartate <=> AMP + Diphosphate + N-(L-Arginino)succinate (R01954, EC 6.3.4.5). Catalysed by argininosuccinate synthase: ABLL_1607.
(3) N-(L-Arginino)succinate <=> L-Arginine + Fumarate. N-(L-Arginino)succinate <=> Fumarate + L-Arginine (R01086, EC 4.3.2.1). Catalysed by argininosuccinate lyase: ABLL_0763.

Reaction sequence 34
(1) D-Fructose 6-phosphate <=> D-Mannose 6-phosphate. D-Mannose 6-phosphate <=> D-Fructose 6-phosphate (R00772, EC 5.3.1.8). Catalysed by mannose-1-phosphate guanylyltransferase / mannose-6-phosphate isomerase: ABLL_2688.
(2) D-Mannose 6-phosphate <=> D-Mannose 1-phosphate (R01818, EC 5.4.2.8). Catalysed by phosphomannomutase / phosphoglucomutase: ABLL_1070, ABLL_2259.
(3) D-Mannose 1-phosphate <=> GDP-mannose. GTP + D-Mannose 1-phosphate <=> Diphosphate + GDP-mannose (R00885, EC 2.7.7.13). Catalysed by mannose-1-phosphate guanylyltransferase / mannose-6-phosphate isomerase: ABLL_2688.

Reaction sequence 35
(1) L-Serine <=> O-Acetyl-L-serine. L-Serine + Acetyl-CoA <=> O-Acetyl-L-serine + CoA (R00586, EC 2.3.1.30). Catalysed by serine O-acetyltransferase: ABLL_1216.
(2) O-Acetyl-L-serine + Hydrogen sulfide <=> L-Cysteine. O-Acetyl-L-serine + Hydrogen sulfide <=> L-Cysteine + Acetate (R00897, EC 2.5.1.47). Catalysed by cysteine synthase: ABLL_2803.

Reaction sequence 36
(1) Benzene <=> Phenol. Benzene + Oxygen + NADH + H+ <=> Phenol + NAD+ + H2O (R10042, EC 1.14.13.244). Catalysed by phenol/toluene 2-monooxygenase (NADH) P3/A3: ABLL_2457; phenol/toluene 2-monooxygenase (NADH) P1/A1: ABLL_2459; phenol/toluene 2-monooxygenase (NADH) P2/A2: ABLL_2458; phenol/toluene 2-monooxygenase (NADH) P4/A4: ABLL_2456; phenol/toluene 2-monooxygenase (NADH) P5/A5: ABLL_2455; phenol/toluene 2-monooxygenase (NADH) P0/A0: ABLL_2460.
(2) Phenol <=> Catechol. Phenol + Oxygen + NADH + H+ <=> Catechol + NAD+ + H2O (R10043, EC 1.14.13.244). Catalysed by phenol/toluene 2-monooxygenase (NADH) P3/A3: ABLL_2457; phenol/toluene 2-monooxygenase (NADH) P1/A1: ABLL_2459; phenol/toluene 2-monooxygenase (NADH) P2/A2: ABLL_2458; phenol/toluene 2-monooxygenase (NADH) P4/A4: ABLL_2456; phenol/toluene 2-monooxygenase (NADH) P5/A5: ABLL_2455; phenol/toluene 2-monooxygenase (NADH) P0/A0: ABLL_2460.

Reaction sequence 37
(1) Acetyl-CoA <=> Acetyl phosphate. Acetyl-CoA + Orthophosphate <=> CoA + Acetyl phosphate (R00230, EC 2.3.1.8). Catalysed by phosphate acetyltransferase: ABLL_0632.
(2) Acetyl phosphate <=> Acetate. ATP + Acetate <=> ADP + Acetyl phosphate (R00315, EC 2.7.2.1). Catalysed by acetate kinase: ABLL_0631, ABLL_0633, ABLL_0634.

Reaction sequence 38 (genes listed for only part of it)
(1) Acetyl-CoA + Oxaloacetate <=> Citrate. Reaction R00351 (ABLL_0453, ABLL_0422), as in step 1 of reaction sequence 13.
(2) Citrate <=> Isocitrate. Reaction R01325 (ABLL_1914), as in step 2 of reaction sequence 13. Then: Reaction R01900 (ABLL_1914), as in step 2 of reaction sequence 13. Alternatively: Reaction R01324 (ABLL_1914), as in step 2 of reaction sequence 13.
(3) Isocitrate <=> 2-Oxoglutarate. Reaction R01899 (ABLL_1391), as in step 3 of reaction sequence 13. Then: Reaction R00268 (ABLL_1391), as in step 3 of reaction sequence 13. Alternatively: Reaction R00267 (ABLL_1391), as in step 3 of reaction sequence 13.
(4) 2-Oxoglutarate + Enzyme N6-(lipoyl)lysine => [Dihydrolipoyllysine-residue succinyltransferase] S-succinyldihydrolipoyllysine. Reaction R00621 then R03316 or R01700. No gene is listed for this step.
(5) [Dihydrolipoyllysine-residue succinyltransferase] S-succinyldihydrolipoyllysine => Succinyl-CoA + Enzyme N6-(dihydrolipoyl)lysine. Reaction R02570. No gene is listed for this step.
(6) Enzyme N6-(dihydrolipoyl)lysine <=> Enzyme N6-(lipoyl)lysine. Reaction R07618 (ABLL_1683), as in step 4 of reaction sequence 30.
Alternative to steps 4-5: 2-Oxoglutarate <=> Succinyl-CoA. 2 Reduced ferredoxin + Succinyl-CoA + CO2 + 2 H+ <=> 2 Oxidized ferredoxin + 2-Oxoglutarate + CoA (R01197, EC 1.2.7.11, 1.2.7.3). Catalysed by 2-oxoglutarate/2-oxoacid ferredoxin oxidoreductase subunit alpha: ABLL_1091; 2-oxoglutarate/2-oxoacid ferredoxin oxidoreductase subunit beta: ABLL_1090; 2-oxoglutarate ferredoxin oxidoreductase subunit delta: ABLL_1092; 2-oxoglutarate ferredoxin oxidoreductase subunit gamma: ABLL_1089.
(7) Succinyl-CoA <=> Succinate. Reaction R00405 or R00432 or R00727 or R10343. No gene is listed for this step.
(8) Succinate <=> Fumarate. Quinone + Succinate <=> Hydroquinone + Fumarate (R02164, EC 1.3.5.1). Catalysed by succinate dehydrogenase flavoprotein subunit: ABLL_0443; succinate dehydrogenase iron-sulfur subunit: ABLL_0442; succinate dehydrogenase subunit C: ABLL_0444.
(9) Fumarate <=> (S)-Malate. (S)-Malate <=> Fumarate + H2O (R01082, EC 4.2.1.2). Catalysed by fumarate hydratase, class I: ABLL_2359; fumarate hydratase, class II: ABLL_0849.
(10) (S)-Malate <=> Oxaloacetate. (S)-Malate + NAD+ <=> Oxaloacetate + NADH + H+ (R00342, EC 1.1.1.37). Catalysed by malate dehydrogenase: ABLL_1390, ABLL_2449. Alternatively: (S)-Malate + Quinone <=> Oxaloacetate + Hydroquinone (R00361, EC 1.1.5.4). Catalysed by malate dehydrogenase (quinone): ABLL_0648.

Reaction sequence 39 (genes listed for only part of it)
(1) 5-Phospho-alpha-D-ribose 1-diphosphate + L-Glutamine <=> 5-Phosphoribosylamine. 5-Phosphoribosylamine + Diphosphate + L-Glutamate <=> L-Glutamine + 5-Phospho-alpha-D-ribose 1-diphosphate + H2O (R01072, EC 2.4.2.14). Catalysed by amidophosphoribosyltransferase: ABLL_2584.
(2) 5-Phosphoribosylamine <=> 5'-Phosphoribosylglycinamide. ATP + 5-Phosphoribosylamine + Glycine <=> ADP + Orthophosphate + 5'-Phosphoribosylglycinamide (R04144, EC 6.3.4.13). Catalysed by phosphoribosylamine---glycine ligase: ABLL_1514.
(3) 5'-Phosphoribosylglycinamide <=> 5'-Phosphoribosyl-N-formylglycinamide. 10-Formyltetrahydrofolate + 5'-Phosphoribosylglycinamide <=> Tetrahydrofolate + 5'-Phosphoribosyl-N-formylglycinamide (R04325, EC 2.1.2.2). Catalysed by phosphoribosylglycinamide formyltransferase 1: ABLL_2844. Alternatively: Formate + ATP + 5'-Phosphoribosylglycinamide <=> ADP + Orthophosphate + 5'-Phosphoribosyl-N-formylglycinamide (R06974, EC 6.3.1.21). Catalysed by phosphoribosylglycinamide formyltransferase 2: ABLL_0186.
(4) 5'-Phosphoribosyl-N-formylglycinamide <=> 2-(Formamido)-N1-(5'-phosphoribosyl)acetamidine. ATP + 5'-Phosphoribosyl-N-formylglycinamide + L-Glutamine + H2O <=> ADP + Orthophosphate + 2-(Formamido)-N1-(5'-phosphoribosyl)acetamidine + L-Glutamate (R04463, EC 6.3.5.3). Catalysed by phosphoribosylformylglycinamidine synthase subunit PurS: ABLL_2618; phosphoribosylformylglycinamidine synthase subunit PurQ / glutaminase: ABLL_2617; phosphoribosylformylglycinamidine synthase subunit PurL: ABLL_2138.
(5) 2-(Formamido)-N1-(5'-phosphoribosyl)acetamidine <=> Aminoimidazole ribotide. ATP + 2-(Formamido)-N1-(5'-phosphoribosyl)acetamidine <=> ADP + Orthophosphate + Aminoimidazole ribotide (R04208, EC 6.3.3.1). Catalysed by phosphoribosylformylglycinamidine cyclo-ligase: ABLL_0191.
(6) Aminoimidazole ribotide <=> 5-Carboxyamino-1-(5-phospho-D-ribosyl)imidazole. Reaction R07404. No gene is listed for this step.
(7) 5-Carboxyamino-1-(5-phospho-D-ribosyl)imidazole <=> 1-(5-Phospho-D-ribosyl)-5-amino-4-imidazolecarboxylate (R07405, EC 5.4.99.18). Catalysed by 5-(carboxyamino)imidazole ribonucleotide mutase: ABLL_2413.
(8) 1-(5-Phospho-D-ribosyl)-5-amino-4-imidazolecarboxylate <=> 1-(5'-Phosphoribosyl)-5-amino-4-(N-succinocarboxamide)-imidazole. ATP + 1-(5-Phospho-D-ribosyl)-5-amino-4-imidazolecarboxylate + L-Aspartate <=> ADP + Orthophosphate + 1-(5'-Phosphoribosyl)-5-amino-4-(N-succinocarboxamide)-imidazole (R04591, EC 6.3.2.6). Catalysed by phosphoribosylaminoimidazole-succinocarboxamide synthase: ABLL_2619.
(9) 1-(5'-Phosphoribosyl)-5-amino-4-(N-succinocarboxamide)-imidazole <=> 1-(5'-Phosphoribosyl)-5-amino-4-imidazolecarboxamide. 1-(5'-Phosphoribosyl)-5-amino-4-(N-succinocarboxamide)-imidazole <=> Fumarate + 1-(5'-Phosphoribosyl)-5-amino-4-imidazolecarboxamide (R04559, EC 4.3.2.2). Catalysed by adenylosuccinate lyase: ABLL_0078.
(10) 1-(5'-Phosphoribosyl)-5-amino-4-imidazolecarboxamide <=> 1-(5'-Phosphoribosyl)-5-formamido-4-imidazolecarboxamide. 10-Formyltetrahydrofolate + 1-(5'-Phosphoribosyl)-5-amino-4-imidazolecarboxamide <=> Tetrahydrofolate + 1-(5'-Phosphoribosyl)-5-formamido-4-imidazolecarboxamide (R04560, EC 2.1.2.3). Catalysed by phosphoribosylaminoimidazolecarboxamide formyltransferase / IMP cyclohydrolase: ABLL_2136.
(11) 1-(5'-Phosphoribosyl)-5-formamido-4-imidazolecarboxamide <=> IMP. IMP + H2O <=> 1-(5'-Phosphoribosyl)-5-formamido-4-imidazolecarboxamide (R01127, EC 3.5.4.10). Catalysed by phosphoribosylaminoimidazolecarboxamide formyltransferase / IMP cyclohydrolase: ABLL_2136.

Reaction sequence 40 (genes listed for only part of it)
(1) GTP <=> Formamidopyrimidine nucleoside triphosphate. Reaction R00428 (ABLL_2146, ABLL_2410), as in step 1 of reaction sequence 11.
(2) Formamidopyrimidine nucleoside triphosphate <=> 2,5-Diaminopyrimidine nucleoside triphosphate. Reaction R05046 (ABLL_2146, ABLL_2410), as in step 2 of reaction sequence 11.
(3) 2,5-Diaminopyrimidine nucleoside triphosphate <=> 2,5-Diamino-6-(5'-triphosphoryl-3',4'-trihydroxy-2'-oxopentyl)-amino-4-oxopyrimidine. Reaction R05048 (ABLL_2146, ABLL_2410), as in step 3 of reaction sequence 11.
(4) 2,5-Diamino-6-(5'-triphosphoryl-3',4'-trihydroxy-2'-oxopentyl)-amino-4-oxopyrimidine <=> 7,8-Dihydroneopterin 3'-triphosphate. Reaction R04639 (ABLL_2146, ABLL_2410), as in step 4 of reaction sequence 11.
(5) 7,8-Dihydroneopterin 3'-triphosphate <=> Dihydroneopterin phosphate. Reaction R04638. No gene is listed for this step.
(6) Dihydroneopterin phosphate <=> 7,8-Dihydroneopterin. Reaction R04621. No gene is listed for this step.
Alternative to steps 5-6: 7,8-Dihydroneopterin 3'-triphosphate <=> 7,8-Dihydroneopterin. 7,8-Dihydroneopterin 3'-triphosphate + 3 H2O <=> 7,8-Dihydroneopterin + 3 Orthophosphate (R04620, EC 3.1.3.1). Catalysed by alkaline phosphatase D: ABLL_0482.
(7) 7,8-Dihydroneopterin <=> 6-(Hydroxymethyl)-7,8-dihydropterin. 7,8-Dihydroneopterin <=> Glycolaldehyde + 6-(Hydroxymethyl)-7,8-dihydropterin (R03504, EC 4.1.2.25). Catalysed by 7,8-dihydroneopterin aldolase/epimerase/oxygenase: ABLL_2561.
(8) 6-(Hydroxymethyl)-7,8-dihydropterin <=> 6-Hydroxymethyl-7,8-dihydropterin diphosphate. ATP + 6-(Hydroxymethyl)-7,8-dihydropterin <=> AMP + 6-Hydroxymethyl-7,8-dihydropterin diphosphate (R03503, EC 2.7.6.3). Catalysed by 2-amino-4-hydroxy-6-hydroxymethyldihydropteridine diphosphokinase: ABLL_0626.
(9) From the product of step 7: 6-(Hydroxymethyl)-7,8-dihydropterin <=> Dihydropteroate. 6-(Hydroxymethyl)-7,8-dihydropterin + 4-Aminobenzoate <=> Dihydropteroate + H2O (R03066, EC 2.5.1.15). Catalysed by dihydropteroate synthase: ABLL_1536.
(10) From the product of step 8: 6-Hydroxymethyl-7,8-dihydropterin diphosphate <=> Dihydropteroate. 6-Hydroxymethyl-7,8-dihydropterin diphosphate + 4-Aminobenzoate <=> Diphosphate + Dihydropteroate (R03067, EC 2.5.1.15). Catalysed by dihydropteroate synthase: ABLL_1536.
(11) Dihydropteroate <=> Dihydrofolate. ATP + Dihydropteroate + L-Glutamate <=> ADP + Orthophosphate + Dihydrofolate (R02237, EC 6.3.2.12, 6.3.2.17). Catalysed by dihydrofolate synthase / folylpolyglutamate synthase: ABLL_0534.
(12) Dihydrofolate <=> Tetrahydrofolate. Reaction R00936 or R00939. No gene is listed for this step.

Reaction sequence 41 (genes listed for only part of it)
(1) UDP-N-acetyl-alpha-D-glucosamine <=> UDP-3-O-(3-hydroxytetradecanoyl)-N-acetylglucosamine. (3R)-3-Hydroxytetradecanoyl-[acyl-carrier protein] + UDP-N-acetyl-alpha-D-glucosamine <=> Acyl-carrier protein + UDP-3-O-(3-hydroxytetradecanoyl)-N-acetylglucosamine (R04567, EC 2.3.1.129). Catalysed by UDP-N-acetylglucosamine acyltransferase: ABLL_2730.
(2) UDP-3-O-(3-hydroxytetradecanoyl)-N-acetylglucosamine <=> UDP-3-O-(3-hydroxytetradecanoyl)-D-glucosamine. UDP-3-O-(3-hydroxytetradecanoyl)-N-acetylglucosamine + H2O <=> UDP-3-O-(3-hydroxytetradecanoyl)-D-glucosamine + Acetate (R04587, EC 3.5.1.108). Catalysed by UDP-3-O-[3-hydroxymyristoyl] N-acetylglucosamine deacetylase: ABLL_2555.
(3) UDP-3-O-(3-hydroxytetradecanoyl)-D-glucosamine <=> UDP-2,3-bis(3-hydroxytetradecanoyl)glucosamine. UDP-3-O-(3-hydroxytetradecanoyl)-D-glucosamine + (3R)-3-Hydroxytetradecanoyl-[acyl-carrier protein] <=> UDP-2,3-bis(3-hydroxytetradecanoyl)glucosamine + Acyl-carrier protein (R04550, EC 2.3.1.191). Catalysed by UDP-3-O-[3-hydroxymyristoyl] glucosamine N-acyltransferase: ABLL_1499.
(4) UDP-2,3-bis(3-hydroxytetradecanoyl)glucosamine <=> Lipid X. UDP-2,3-bis(3-hydroxytetradecanoyl)glucosamine + H2O <=> UMP + Lipid X (R04549, EC 3.6.1.54). Catalysed by UDP-2,3-diacylglucosamine hydrolase: ABLL_0767.
(5) UDP-2,3-bis(3-hydroxytetradecanoyl)glucosamine + Lipid X <=> Lipid A disaccharide. UDP-2,3-bis(3-hydroxytetradecanoyl)glucosamine + Lipid X <=> UDP + Lipid A disaccharide (R04606, EC 2.4.1.182). Catalysed by lipid-A-disaccharide synthase: ABLL_2728.
(6) Lipid A disaccharide <=> 2,3,2'3'-Tetrakis(3-hydroxytetradecanoyl)-D-glucosaminyl-1,6-beta-D-glucosamine 1,4'-bisphosphate. ATP + Lipid A disaccharide <=> ADP + 2,3,2'3'-Tetrakis(3-hydroxytetradecanoyl)-D-glucosaminyl-1,6-beta-D-glucosamine 1,4'-bisphosphate (R04657, EC 2.7.1.130). Catalysed by tetraacyldisaccharide 4'-kinase: ABLL_1576.
(7) 2,3,2'3'-Tetrakis(3-hydroxytetradecanoyl)-D-glucosaminyl-1,6-beta-D-glucosamine 1,4'-bisphosphate <=> 3-Deoxy-D-manno-octulosonyl-lipid IV(A). 2,3,2'3'-Tetrakis(3-hydroxytetradecanoyl)-D-glucosaminyl-1,6-beta-D-glucosamine 1,4'-bisphosphate + CMP-3-deoxy-D-manno-octulosonate <=> 3-Deoxy-D-manno-octulosonyl-lipid IV(A) + CMP (R04658, EC 2.4.99.12). Catalysed by 3-deoxy-D-manno-octulosonic-acid transferase: ABLL_2408.
(8) 3-Deoxy-D-manno-octulosonyl-lipid IV(A) <=> KDO2-lipid IVA. 3-Deoxy-D-manno-octulosonyl-lipid IV(A) + CMP-3-deoxy-D-manno-octulosonate <=> KDO2-lipid IVA + CMP (R05074, EC 2.4.99.13). Catalysed by 3-deoxy-D-manno-octulosonic-acid transferase: ABLL_2408.
(9) KDO2-lipid IVA <=> Lauroyl-KDO2-lipid IV(A). Dodecanoyl-[acyl-carrier protein] + KDO2-lipid IVA <=> Lauroyl-KDO2-lipid IV(A) + Acyl-carrier protein (R05146, EC 2.3.1.241). Catalysed by Kdo2-lipid IVA lauroyltransferase/acyltransferase: ABLL_2297.
(10) Lauroyl-KDO2-lipid IV(A) <=> KDO2-lipid A. Reaction R05075. No gene is listed for this step.

Reaction sequence 42 (genes listed for only part of it)
(1) Malonyl-[acyl-carrier protein] <=> Malonyl-[acp] methyl ester. S-Adenosyl-L-methionine + Malonyl-[acyl-carrier protein] <=> S-Adenosyl-L-homocysteine + Malonyl-[acp] methyl ester (R09543, EC 2.1.1.197). Catalysed by malonyl-CoA O-methyltransferase: ABLL_2754.
(2) Malonyl-[acp] methyl ester <=> 3-Ketoglutaryl-[acp] methyl ester. Malonyl-[acp] methyl ester + Malonyl-[acyl-carrier protein] <=> 3-Ketoglutaryl-[acp] methyl ester + CO2 + Acyl-carrier protein (R10115, EC 2.3.1.179). Catalysed by 3-oxoacyl-[acyl-carrier-protein] synthase II: ABLL_2538.
(3) 3-Ketoglutaryl-[acp] methyl ester <=> 3-Hydroxyglutaryl-[acp] methyl ester. 3-Ketoglutaryl-[acp] methyl ester + NADPH + H+ <=> 3-Hydroxyglutaryl-[acp] methyl ester + NADP+ (R10116, EC 1.1.1.100). Catalysed by 3-oxoacyl-[acyl-carrier protein] reductase: ABLL_2536.
(4) 3-Hydroxyglutaryl-[acp] methyl ester <=> Enoylglutaryl-[acp] methyl ester. 3-Hydroxyglutaryl-[acp] methyl ester <=> Enoylglutaryl-[acp] methyl ester + H2O (R10117, EC 4.2.1.59). Catalysed by 3-hydroxyacyl-[acyl-carrier-protein] dehydratase: ABLL_2729.
(5) Enoylglutaryl-[acp] methyl ester <=> Glutaryl-[acp] methyl ester. Enoylglutaryl-[acp] methyl ester + NADPH + H+ <=> Glutaryl-[acp] methyl ester + NADP+ (R10118, EC 1.3.1.10). Catalysed by enoyl-[acyl-carrier protein] reductase I: ABLL_2606.
(6) Glutaryl-[acp] methyl ester <=> 3-Ketopimeloyl-[acp] methyl ester. Glutaryl-[acp] methyl ester + Malonyl-[acyl-carrier protein] <=> 3-Ketopimeloyl-[acp] methyl ester + CO2 + Acyl-carrier protein (R10119, EC 2.3.1.179). Catalysed by 3-oxoacyl-[acyl-carrier-protein] synthase II: ABLL_2538.
(7) 3-Ketopimeloyl-[acp] methyl ester <=> 3-Hydroxypimeloyl-[acp] methyl ester. 3-Ketopimeloyl-[acp] methyl ester + NADPH + H+ <=> 3-Hydroxypimeloyl-[acp] methyl ester + NADP+ (R10120, EC 1.1.1.100). Catalysed by 3-oxoacyl-[acyl-carrier protein] reductase: ABLL_2536.
(8) 3-Hydroxypimeloyl-[acp] methyl ester <=> Enoylpimeloyl-[acp] methyl ester. 3-Hydroxypimeloyl-[acp] methyl ester <=> Enoylpimeloyl-[acp] methyl ester + H2O (R10121, EC 4.2.1.59). Catalysed by 3-hydroxyacyl-[acyl-carrier-protein] dehydratase: ABLL_2729.
(9) Enoylpimeloyl-[acp] methyl ester <=> Pimeloyl-[acyl-carrier protein] methyl ester. Enoylpimeloyl-[acp] methyl ester + NADPH + H+ <=> Pimeloyl-[acyl-carrier protein] methyl ester + NADP+ (R10122, EC 1.3.1.10). Catalysed by enoyl-[acyl-carrier protein] reductase I: ABLL_2606.
(10) Pimeloyl-[acyl-carrier protein] methyl ester <=> Pimeloyl-[acyl-carrier protein]. Reaction R09725. No gene is listed for this step.

Reaction sequence 43
(1) Oxaloacetate + Propanoyl-CoA <=> 2-Methylcitrate. 2-Methylcitrate + CoA <=> Propanoyl-CoA + Oxaloacetate + H2O (R00931, EC 2.3.3.5). Catalysed by 2-methylcitrate synthase: ABLL_0422.
(2) 2-Methylcitrate <=> 2-Methyl-trans-aconitate. 2-Methylcitrate <=> 2-Methyl-trans-aconitate + H2O (R11263, EC 4.2.1.117). Catalysed by 2-methylcitrate dehydratase (2-methyl-trans-aconitate forming): ABLL_0421.
(3) 2-Methyl-trans-aconitate <=> (Z)-But-2-ene-1,2,3-tricarboxylate (R11264, EC 5.3.3.-). Catalysed by 2-methylaconitate isomerase: ABLL_0420.
(4) (Z)-But-2-ene-1,2,3-tricarboxylate <=> (2S,3R)-3-Hydroxybutane-1,2,3-tricarboxylate. (2S,3R)-3-Hydroxybutane-1,2,3-tricarboxylate <=> (Z)-But-2-ene-1,2,3-tricarboxylate + H2O (R04425, EC 4.2.1.99). Catalysed by aconitate hydratase 2 / 2-methylisocitrate dehydratase: ABLL_1914.
(5) (2S,3R)-3-Hydroxybutane-1,2,3-tricarboxylate <=> Succinate. (2S,3R)-3-Hydroxybutane-1,2,3-tricarboxylate <=> Pyruvate + Succinate (R00409, EC 4.1.3.30). Catalysed by methylisocitrate lyase: ABLL_0423.
(6) Succinate <=> Fumarate. Reaction R02164 (ABLL_0443, ABLL_0442, ABLL_0444), as in step 8 of reaction sequence 38.
(7) Fumarate <=> (S)-Malate. Reaction R01082 (ABLL_2359, ABLL_0849), as in step 9 of reaction sequence 38.
(8) (S)-Malate <=> Oxaloacetate. Reaction R00342 (ABLL_1390, ABLL_2449), as in step 10 of reaction sequence 38. Alternatively: Reaction R00361 (ABLL_0648), as in step 10 of reaction sequence 38.

Reaction sequence 44 (genes listed for only part of it)
(1) GTP <=> 2,5-Diamino-6-(5-phospho-D-ribosylamino)pyrimidin-4(3H)-one. GTP + 4 H2O <=> Formate + 2,5-Diamino-6-(5-phospho-D-ribosylamino)pyrimidin-4(3H)-one + 2 Orthophosphate (R00425, EC 3.5.4.25). Catalysed by GTP cyclohydrolase II: ABLL_0216, ABLL_1566; 3,4-dihydroxy 2-butanone 4-phosphate synthase / GTP cyclohydrolase II: ABLL_1557.
(2) 2,5-Diamino-6-(5-phospho-D-ribosylamino)pyrimidin-4(3H)-one <=> 5-Amino-6-(5'-phosphoribosylamino)uracil. 2,5-Diamino-6-(5-phospho-D-ribosylamino)pyrimidin-4(3H)-one + H2O <=> 5-Amino-6-(5'-phosphoribosylamino)uracil + Ammonia (R03459, EC 3.5.4.26). Catalysed by diaminohydroxyphosphoribosylaminopyrimidine deaminase / 5-amino-6-(5-phosphoribosylamino)uracil reductase: ABLL_2548.
(3) 5-Amino-6-(5'-phosphoribosylamino)uracil <=> 5-Amino-6-(5'-phospho-D-ribitylamino)uracil. 5-Amino-6-(5'-phospho-D-ribitylamino)uracil + NADP+ <=> 5-Amino-6-(5'-phosphoribosylamino)uracil + NADPH + H+ (R03458, EC 1.1.1.193). Catalysed by diaminohydroxyphosphoribosylaminopyrimidine deaminase / 5-amino-6-(5-phosphoribosylamino)uracil reductase: ABLL_2548.
(4) 5-Amino-6-(5'-phospho-D-ribitylamino)uracil <=> 5-Amino-6-(1-D-ribitylamino)uracil. Reaction R07280. No gene is listed for this step.
(5) New starting compound: D-Ribulose 5-phosphate <=> L-3,4-Dihydroxybutan-2-one 4-phosphate. D-Ribulose 5-phosphate <=> L-3,4-Dihydroxybutan-2-one 4-phosphate + Formate (R07281, EC 4.1.99.12). Catalysed by 3,4-dihydroxy 2-butanone 4-phosphate synthase: ABLL_1699; 3,4-dihydroxy 2-butanone 4-phosphate synthase / GTP cyclohydrolase II: ABLL_1557.
(6) 5-Amino-6-(1-D-ribitylamino)uracil + L-3,4-Dihydroxybutan-2-one 4-phosphate <=> 6,7-Dimethyl-8-(D-ribityl)lumazine. 5-Amino-6-(1-D-ribitylamino)uracil + L-3,4-Dihydroxybutan-2-one 4-phosphate <=> 6,7-Dimethyl-8-(D-ribityl)lumazine + 2 H2O + Orthophosphate (R04457, EC 2.5.1.78). Catalysed by 6,7-dimethyl-8-ribityllumazine synthase: ABLL_2317.
(7) 6,7-Dimethyl-8-(D-ribityl)lumazine <=> Riboflavin. 2 6,7-Dimethyl-8-(D-ribityl)lumazine <=> Riboflavin + 5-Amino-6-(1-D-ribitylamino)uracil (R00066, EC 2.5.1.9). Catalysed by riboflavin synthase: ABLL_2734.
(8) Riboflavin <=> FMN. ATP + Riboflavin <=> ADP + FMN (R00549, EC 2.7.1.26). Catalysed by riboflavin kinase / FMN adenylyltransferase: ABLL_2343.
(9) FMN <=> FAD. ATP + FMN <=> Diphosphate + FAD (R00161, EC 2.7.7.2). Catalysed by riboflavin kinase / FMN adenylyltransferase: ABLL_2343.

Reaction sequence 45 (genes listed for only part of it)
(1) alpha-D-Glucose <=> alpha-D-Glucose 6-phosphate. Reaction R01786 or R02189 or R09085. No gene is listed for this step.
(2) alpha-D-Glucose 6-phosphate <=> D-Fructose 6-phosphate (R13199, EC 5.3.1.9). Catalysed by glucose-6-phosphate isomerase: ABLL_1068.
(3) D-Fructose 6-phosphate <=> D-Fructose 1,6-bisphosphate. Reaction R00756 or R05805. No gene is listed for this step.
(4) D-Fructose 1,6-bisphosphate <=> Glycerone phosphate + D-Glyceraldehyde 3-phosphate. Reaction R01068 (ABLL_0506), as in step 7 of reaction sequence 10.
(5) Glycerone phosphate <=> D-Glyceraldehyde 3-phosphate. Reaction R01015 (ABLL_2607), as in step 6 of reaction sequence 10.
(6) D-Glyceraldehyde 3-phosphate <=> 3-Phospho-D-glyceroyl phosphate. Reaction R01061 (ABLL_2609), as in step 5 of reaction sequence 10.
(7) 3-Phospho-D-glyceroyl phosphate <=> 3-Phospho-D-glycerate. Reaction R01512 (ABLL_2608), as in step 4 of reaction sequence 10.
(8) 3-Phospho-D-glycerate <=> 2-Phospho-D-glycerate. Reaction R01518 (ABLL_2480), as in step 3 of reaction sequence 10.
(9) 2-Phospho-D-glycerate <=> Phosphoenolpyruvate. Reaction R00658 (ABLL_2691), as in step 2 of reaction sequence 10.
(10) Phosphoenolpyruvate <=> Pyruvate. ATP + Pyruvate <=> ADP + Phosphoenolpyruvate (R00200, EC 2.7.1.40). Catalysed by pyruvate kinase: ABLL_0393.

Reaction sequence 46 (genes listed for only part of it)
(1) D-Glyceraldehyde 3-phosphate + Pyruvate <=> 1-Deoxy-D-xylulose 5-phosphate. Pyruvate + D-Glyceraldehyde 3-phosphate <=> 1-Deoxy-D-xylulose 5-phosphate + CO2 (R05636, EC 2.2.1.7). Catalysed by 1-deoxy-D-xylulose-5-phosphate synthase: ABLL_2602.
(2) 1-Deoxy-D-xylulose 5-phosphate <=> 2-C-Methyl-D-erythritol 4-phosphate. 2-C-Methyl-D-erythritol 4-phosphate + NADP+ <=> 1-Deoxy-D-xylulose 5-phosphate + NADPH + H+ (R05688, EC 1.1.1.267). Catalysed by 1-deoxy-D-xylulose-5-phosphate reductoisomerase: ABLL_0275.
(3) 2-C-Methyl-D-erythritol 4-phosphate <=> 4-(Cytidine 5'-diphospho)-2-C-methyl-D-erythritol. 2-C-Methyl-D-erythritol 4-phosphate + CTP <=> 4-(Cytidine 5'-diphospho)-2-C-methyl-D-erythritol + Diphosphate (R05633, EC 2.7.7.60). Catalysed by 2-C-methyl-D-erythritol 4-phosphate cytidylyltransferase / 2-C-methyl-D-erythritol 2,4-cyclodiphosphate synthase: ABLL_0205.
(4) 4-(Cytidine 5'-diphospho)-2-C-methyl-D-erythritol <=> 2-Phospho-4-(cytidine 5'-diphospho)-2-C-methyl-D-erythritol. 4-(Cytidine 5'-diphospho)-2-C-methyl-D-erythritol + ATP <=> 2-Phospho-4-(cytidine 5'-diphospho)-2-C-methyl-D-erythritol + ADP (R05634, EC 2.7.1.148). Catalysed by 4-diphosphocytidyl-2-C-methyl-D-erythritol kinase: ABLL_2579.
(5) 2-Phospho-4-(cytidine 5'-diphospho)-2-C-methyl-D-erythritol <=> 2-C-Methyl-D-erythritol 2,4-cyclodiphosphate. 2-Phospho-4-(cytidine 5'-diphospho)-2-C-methyl-D-erythritol <=> 2-C-Methyl-D-erythritol 2,4-cyclodiphosphate + CMP (R05637, EC 4.6.1.12). Catalysed by 2-C-methyl-D-erythritol 4-phosphate cytidylyltransferase / 2-C-methyl-D-erythritol 2,4-cyclodiphosphate synthase: ABLL_0205.
(6) 2-C-Methyl-D-erythritol 2,4-cyclodiphosphate <=> 1-Hydroxy-2-methyl-2-butenyl 4-diphosphate. 2-C-Methyl-D-erythritol 2,4-cyclodiphosphate + 2 Reduced ferredoxin <=> 1-Hydroxy-2-methyl-2-butenyl 4-diphosphate + H2O + 2 Oxidized ferredoxin (R08689, EC 1.17.7.1). Catalysed by (E)-4-hydroxy-3-methylbut-2-enyl-diphosphate synthase: ABLL_0799. Alternatively: 1-Hydroxy-2-methyl-2-butenyl 4-diphosphate + H2O + Oxidized flavodoxin <=> 2-C-Methyl-D-erythritol 2,4-cyclodiphosphate + Reduced flavodoxin (R10859, EC 1.17.7.3). Catalysed by (E)-4-hydroxy-3-methylbut-2-enyl-diphosphate synthase: ABLL_0799.
(7) 1-Hydroxy-2-methyl-2-butenyl 4-diphosphate <=> Isopentenyl diphosphate. 1-Hydroxy-2-methyl-2-butenyl 4-diphosphate + 2 Reduced ferredoxin + 2 H+ <=> Isopentenyl diphosphate + 2 Oxidized ferredoxin + H2O (R05884, EC 1.17.7.4). Catalysed by 4-hydroxy-3-methylbut-2-en-1-yl diphosphate reductase: ABLL_2544.
(8) Isopentenyl diphosphate <=> Dimethylallyl diphosphate. Reaction R01123. No gene is listed for this step.

Reaction sequence 47 (genes listed for only part of it)
(1) Cob(II)yrinate a,c diamide <=> Adenosyl cobyrinate a,c diamide. Reaction R12184. No gene is listed for this step.
(2) Adenosyl cobyrinate a,c diamide <=> Adenosyl cobyrinate hexaamide. Adenosyl cobyrinate a,c diamide + 4 L-Glutamine + 4 ATP + 4 H2O <=> Adenosyl cobyrinate hexaamide + 4 L-Glutamate + 4 Orthophosphate + 4 ADP (R05225, EC 6.3.5.10). Catalysed by adenosylcobyric acid synthase: ABLL_2642.
(3) Adenosyl cobyrinate hexaamide <=> Adenosyl cobinamide. ATP + Adenosyl cobyrinate hexaamide + (R)-1-Aminopropan-2-ol <=> ADP + Orthophosphate + Adenosyl cobinamide (R07302, EC 6.3.1.10). Catalysed by adenosylcobinamide-phosphate synthase: ABLL_2638.
(4) Adenosyl cobinamide <=> Adenosyl cobinamide phosphate. Adenosyl cobinamide + ATP <=> Adenosyl cobinamide phosphate + ADP (R05221, EC 2.7.1.156). Catalysed by adenosylcobinamide kinase / adenosylcobinamide-phosphate guanylyltransferase: ABLL_2649. Alternatively: Adenosyl cobinamide + GTP <=> Adenosyl cobinamide phosphate + GDP (R06558, EC 2.7.1.156). Catalysed by adenosylcobinamide kinase / adenosylcobinamide-phosphate guanylyltransferase: ABLL_2649.
Alternative to steps 3-4: Adenosyl cobyrinate hexaamide <=> Adenosyl cobinamide phosphate. Adenosyl cobyrinate hexaamide + D-1-Aminopropan-2-ol O-phosphate + ATP <=> Adenosyl cobinamide phosphate + ADP + Orthophosphate (R06529, EC 6.3.1.10). Catalysed by adenosylcobinamide-phosphate synthase: ABLL_2638.
(5) Adenosyl cobinamide phosphate <=> Adenosine-GDP-cobinamide. Adenosyl cobinamide phosphate + GTP <=> Adenosine-GDP-cobinamide + Diphosphate (R05222, EC 2.7.7.62). Catalysed by adenosylcobinamide kinase / adenosylcobinamide-phosphate guanylyltransferase: ABLL_2649.
(6) New starting compound: Dimethylbenzimidazole <=> N1-(5-Phospho-alpha-D-ribosyl)-5,6-dimethylbenzimidazole. Reaction R04148. No gene is listed for this step.
(7) N1-(5-Phospho-alpha-D-ribosyl)-5,6-dimethylbenzimidazole <=> alpha-Ribazole. Reaction R04594. No gene is listed for this step.
(8) Adenosine-GDP-cobinamide + alpha-Ribazole <=> Cobamide coenzyme. Cobamide coenzyme + GMP <=> Adenosine-GDP-cobinamide + alpha-Ribazole (R05223, EC 2.7.8.26). Catalysed by adenosylcobinamide-GDP ribazoletransferase: ABLL_2648.

Reaction sequence 48
(1) L-Glutamine <=> Carbamoyl phosphate. 2 ATP + L-Glutamine + HCO3- + H2O <=> 2 ADP + Orthophosphate + L-Glutamate + Carbamoyl phosphate (R00575, EC 6.3.5.5). Catalysed by carbamoyl-phosphate synthase large subunit: ABLL_1272; carbamoyl-phosphate synthase small subunit: ABLL_0202.
(2) Carbamoyl phosphate <=> N-Carbamoyl-L-aspartate. Carbamoyl phosphate + L-Aspartate <=> Orthophosphate + N-Carbamoyl-L-aspartate (R01397, EC 2.1.3.2). Catalysed by aspartate carbamoyltransferase catalytic subunit: ABLL_0397.
(3) N-Carbamoyl-L-aspartate <=> (S)-Dihydroorotate. (S)-Dihydroorotate + H2O <=> N-Carbamoyl-L-aspartate (R01993, EC 3.5.2.3). Catalysed by dihydroorotase: ABLL_0335, ABLL_2229.
(4) (S)-Dihydroorotate <=> Orotate. (S)-Dihydroorotate + Quinone <=> Orotate + Hydroquinone (R01868, EC 1.3.5.2). Catalysed by dihydroorotate dehydrogenase: ABLL_1108.
(5) Orotate + 5-Phospho-alpha-D-ribose 1-diphosphate <=> Orotidine 5'-phosphate. Orotidine 5'-phosphate + Diphosphate <=> Orotate + 5-Phospho-alpha-D-ribose 1-diphosphate (R01870, EC 2.4.2.10). Catalysed by orotate phosphoribosyltransferase: ABLL_2758.
(6) Orotidine 5'-phosphate <=> UMP. Orotidine 5'-phosphate <=> UMP + CO2 (R00965, EC 4.1.1.23). Catalysed by orotidine-5'-phosphate decarboxylase: ABLL_2315.

Reaction sequence 49 (genes listed for only part of it)
(1) Sulfur-carrier protein <=> Adenylyl-[sulfur-carrier protein]. Reaction R07459. No gene is listed for this step.

Name of this pathway: Metabolic pathways - Arcobacter sp. L
KEGG pathway arc01100
